Iron uptake and metabolism in an organism or community that the file does not name
Subsystem of CP043179 (sDiegoMart/coralme), a genome-scale metabolic model of an organism or community that the file does not name. It holds 11 reactions and 16 genes.
The model file names no subsystems; reactions are grouped by the subsystem or pathway that their identifiers have in BiGG, VMH, KEGG or MetaCyc, so a group may be only a fragment of its pathway.

1. Flavodoxin reductase (NADPH) (FLDR2), EC 1.18.1.2
   NADPH + 2 Flavodoxin semi oxidized → H+ + NADP+ + 2 Flavodoxin reduced  (cytosol)
   Genes: G_PA14_20140 [FQ342_04645] and G_PA14_19660 [FQ342_06085]
   MetaNetX MNXR99599

2. L ornithine 5 monooxygenase (ORN5O), EC 1.13.12.-
   O2 + NADH + Ornithine → H2O + NAD+ + N5 hydroxyL ornithine  (cytosol)
   Genes: G_PA14_33810 [FQ342_21995]

3. Pyoverdine maduration I (PYOVDM1)
   Ferribactin Pputida KT2440 specific → Pyoverdine precursor I  (periplasm)
   Genes: G_PA14_33720 [FQ342_21950] and G_PA14_33710 [FQ342_21945] and G_PA14_33740 [FQ342_21960]

4. Pyoverdine maduration 2 (PYOVDM2)
   Pyoverdine precursor I → Pyoverdine P putida specific  (periplasm)
   Genes: G_PA14_33730 [FQ342_21955]

5. Pyoverdine export system (PYOVD2tex), EC 3.6.3.-
   ATP [cytosol] + H2O [cytosol] + Pyoverdine P putida specific [periplasm] → ADP [cytosol] + Phosphate [cytosol] + H+ [cytosol] + Pyoverdine P putida specific [extracellular space]
   Genes: G_PA14_33750 [FQ342_21975] and G_PA14_33770 [FQ342_21985] and G_PA14_33760 [FQ342_21980]

6. Ferredoxin oxidoreductase (FRDO4r), EC 1.18.1.2
   H+ + NADP+ + 2 Ferredoxin oxided form 2Fe 2S ⇌ NADPH + 2 Ferredoxin oxided form 2Fe 2S  (cytosol)
   Genes: G_PA14_14800 [FQ342_17415] and G_PA14_61060 [FQ342_15385]

7. Ferredoxin oxidoreductase (FRDO7r), EC 1.18.1.2
   H+ + NAD+ + 2 Ferredoxin oxided form 2Fe 2S ⇌ NADH + 2 Ferredoxin oxided form 2Fe 2S  (cytosol)
   Genes: G_PA14_14800 [FQ342_17415] and G_PA14_61060 [FQ342_15385]

8. Iron transport from ferric dicitrate via ABC system  periplasm (FE3DCIT2abcpp), EC 3.6.3.34
   ATP [cytosol] + H2O [cytosol] + Fe(III)dicitrate [periplasm] → ADP [cytosol] + Phosphate [cytosol] + H+ [cytosol] + Fe(III)dicitrate [cytosol]
   Genes: G_PA14_26360 [FQ342_07705] and G_PA14_26400 [FQ342_07695] and G_PA14_26390 [FQ342_07700]

9. Ferric dicitrate chelation (FE3DCITCH)
   2 Citrate + Fe3+ ⇌ Fe(III)dicitrate  (cytosol)
   Genes: G_PA_s0001 [PA_s0001]

10. Ferric dicitrate reductase  frxr 22 (FE3DCITR2), EC 1.18.1.2
   Ferredoxin oxided form 2Fe 2S + Fe(III)dicitrate → 2 Citrate + Fe2+ + Ferredoxin oxided form 2Fe 2S  (cytosol)
   Genes: G_PA14_14800 [FQ342_17415] and G_PA14_61060 [FQ342_15385]

11. Ferric dicitrate reductase  fmn (FE3DCITR3), EC 1.18.1.2
   Reduced FMN + 2 Fe(III)dicitrate → 2 H+ + 4 Citrate + FMN + 2 Fe2+  (cytosol)
   Genes: G_PA14_20140 [FQ342_04645] or G_PA14_61060 [FQ342_15385]

Genes: G_PA14_20140, G_PA14_19660, G_PA14_33810, G_PA14_33720, G_PA14_33710, G_PA14_33740, G_PA14_33730, G_PA14_33750, G_PA14_33770, G_PA14_33760, G_PA14_14800, G_PA14_61060, G_PA_s0001, G_PA14_26360, G_PA14_26400, G_PA14_26390